Path2Models BMID000000141421: Pentose and glucuronate interconversions
Organism: Bacillus cereus (strain ATCC 10987)
6 reactions and 10 genes.
The model assigns no subsystems; reactions are grouped by the KEGG pathway of their KEGG reaction, so a group may be only a fragment of its pathway. Arrows are two-way because the pipeline did not curate directions.

1. D-Ribulose-5-phosphate 3-epimerase (MNXR4653_i), EC 5.1.3.1
   D-xylulose 5-phosphate(2-) <=> D-ribulose 5-phosphate(2-)  (intracellular)
   Genes: BCE_3902

2. ATP:D-xylulose 5-phosphotransferase (MNXR35620_i), EC 2.7.1.17
   H(+) + D-xylulose 5-phosphate(2-) + ADP <=> ATP + D-Xylulose  (intracellular)
   Genes: BCE_2211

3. D-xylose aldose-ketose-isomerase (MNXR32596_i), EC 5.3.1.5
   D-xylose <=> D-Xylulose  (intracellular)
   Genes: BCE_2210

4. UTP:alpha-D-glucose-1-phosphate uridylyltransferase (MNXR37123_i), EC 2.7.7.9
   H(+) + diphosphate(3-) + UDP-D-glucose(2-) <=> H(+) + UTP (3-) + alpha-D-glucose 1-phosphate(2-)  (intracellular)
   Genes: BCE_5057 or BCE_5396

5. UDP-glucose:NAD+ 6-oxidoreductase (MNXR24865_i), EC 1.1.1.22
   H2O + UDP-D-glucose(2-) + 2 NAD(+) <=> 3 H(+) + 2 NADH(2-) + UDP-alpha-D-glucuronate(3-)  (intracellular)
   Genes: BCE_5308 or BCE_5385

6. 2,5-dioxopentanoate:NADP+ 5-oxidoreductase (MNXR5727_i), EC 1.2.1.-, 1.2.1.26, 1.2.1.3
   H2O + NADP(+) + 2,5-dioxopentanoate <=> 2 H(+) + 2-oxoglutarate + NADPH  (intracellular)
   Genes: BCE_1397 or BCE_2860 or BCE_3569